Nucleotide salvage pathway in Escherichia coli KTE236
Subsystem of AGORA2 Escherichia coli KTE236, a genome-scale metabolic model of Escherichia coli KTE236, version 2.01. It holds 4 reactions and 6 genes.

- Adenine + 5-Phospho-alpha-D-ribose 1-diphosphate → AMP + Diphosphate in the cytosol. Adenine Phosphoribosyltransferase (EC 2.4.2.7, 2.4.2.8), encoded by WP_000127356.1 or A197_RS18685.
- Guanine + 5-Phospho-alpha-D-ribose 1-diphosphate → GMP + Diphosphate in the cytosol. Guanine Phosphoribosyltransferase (EC 2.4.2.22, 2.4.2.7, 2.4.2.8), encoded by A197_RS20415 or A197_RS19680.
- Hypoxanthine + 5-Phospho-alpha-D-ribose 1-diphosphate → IMP + Diphosphate in the cytosol. Hypoxanthine Phosphoribosyltransferase (Hypoxanthine) (EC 2.4.2.8), encoded by A197_RS20415.
- 5-Phospho-alpha-D-ribose 1-diphosphate + uracil → Diphosphate + UMP in the cytosol. uracil phosphoribosyltransferase (EC 2.4.2.9), encoded by unknown gene and (A197_RS07780 or WP_001295473.1).